Pathway: Cysteine and methionine metabolism - Bacillus sp. E25
KEGG pathway baez00270
Organism: Bacillus sp. E25 (Prokaryotes > Bacteria > Bacilli > Bacillus)
Genes are placed on KEGG's reference pathway by orthology. The organism may not use every step.
Class: Metabolism > Amino acid metabolism

## Methionine salvage pathway (module M00034, complete in this genome)
1. L-Methionine => S-Adenosyl-L-methionine. Orthophosphate + Diphosphate + S-Adenosyl-L-methionine <=> ATP + L-Methionine + H2O (R00177, EC 2.5.1.6). Catalysed by S-adenosylmethionine synthetase: DPQ26_26745.
2. S-Adenosyl-L-methionine => S-Adenosylmethioninamine. S-Adenosyl-L-methionine + H+ <=> S-Adenosylmethioninamine + CO2 (R00178, EC 4.1.1.50). Catalysed by S-adenosylmethionine decarboxylase: DPQ26_25780, DPQ26_29000.
3. S-Adenosylmethioninamine => 5'-Methylthioadenosine. S-Adenosylmethioninamine + Putrescine <=> 5'-Methylthioadenosine + Spermidine (R01920, EC 2.5.1.16). Catalysed by spermidine synthase: DPQ26_28995, DPQ26_29825.
4. 5'-Methylthioadenosine => 5-Methylthio-D-ribose. 5'-Methylthioadenosine + H2O <=> Adenine + 5-Methylthio-D-ribose (R01401, EC 3.2.2.9). Catalysed by adenosylhomocysteine nucleosidase: DPQ26_14055, DPQ26_15755, DPQ26_19430, mtnN (DPQ26_24800).
5. 5-Methylthio-D-ribose => S-Methyl-5-thio-D-ribose 1-phosphate. ATP + 5-Methylthio-D-ribose <=> ADP + S-Methyl-5-thio-D-ribose 1-phosphate (R04143, EC 2.7.1.100). Catalysed by 5-methylthioribose kinase: DPQ26_02220, DPQ26_23075.
Alternative to steps 4-5: 5'-Methylthioadenosine => S-Methyl-5-thio-D-ribose 1-phosphate. 5'-Methylthioadenosine + Orthophosphate <=> Adenine + S-Methyl-5-thio-D-ribose 1-phosphate (R01402, EC 2.4.2.28). Catalysed by purine-nucleoside/S-methyl-5'-thioadenosine phosphorylase / adenosine deaminase: pgeF (DPQ26_22395).
6. S-Methyl-5-thio-D-ribose 1-phosphate <=> S-Methyl-5-thio-D-ribulose 1-phosphate (R04420, EC 5.3.1.23). Catalysed by methylthioribose-1-phosphate isomerase: mtnA (DPQ26_02225), mtnA (DPQ26_23070).
7. S-Methyl-5-thio-D-ribulose 1-phosphate => 2,3-Diketo-5-methylthiopentyl-1-phosphate. S-Methyl-5-thio-D-ribulose 1-phosphate <=> 2,3-Diketo-5-methylthiopentyl-1-phosphate + H2O (R07392, EC 4.2.1.109). Catalysed by methylthioribulose-1-phosphate dehydratase: DPQ26_07105, DPQ26_23100.
8. 2,3-Diketo-5-methylthiopentyl-1-phosphate <=> 2-Hydroxy-3-keto-5-methylthiopentenyl-1-phosphate (R07393, EC 5.3.2.5). Catalysed by 2,3-diketo-5-methylthiopentyl-1-phosphate enolase: mtnW (DPQ26_23090).
9. 2-Hydroxy-3-keto-5-methylthiopentenyl-1-phosphate => 1,2-Dihydroxy-5-(methylthio)pent-1-en-3-one. 2-Hydroxy-3-keto-5-methylthiopentenyl-1-phosphate + H2O <=> 1,2-Dihydroxy-5-(methylthio)pent-1-en-3-one + Orthophosphate (R07394, EC 3.1.3.87). Catalysed by 2-hydroxy-3-keto-5-methylthiopentenyl-1-phosphate phosphatase: DPQ26_23095.
10. 1,2-Dihydroxy-5-(methylthio)pent-1-en-3-one => 4-Methylthio-2-oxobutanoic acid. 1,2-Dihydroxy-5-(methylthio)pent-1-en-3-one + Oxygen <=> 4-Methylthio-2-oxobutanoic acid + Formate (R07364, EC 1.13.11.54). Catalysed by 1,2-dihydroxy-3-keto-5-methylthiopentene dioxygenase: DPQ26_23105.
11. 4-Methylthio-2-oxobutanoic acid <=> L-Methionine. L-Glutamine + 4-Methylthio-2-oxobutanoic acid <=> 2-Oxoglutaramate + L-Methionine (R12507, EC 2.6.1.117). Catalysed by L-glutamine---4-(methylsulfanyl)-2-oxobutanoate aminotransferase: DPQ26_23085.

## Methionine biosynthesis, aspartate => homoserine => methionine (module M00017, complete in this genome)
1. L-Aspartate => 4-Phospho-L-aspartate. ATP + L-Aspartate <=> ADP + 4-Phospho-L-aspartate (R00480, EC 2.7.2.4). Catalysed by aspartate kinase: DPQ26_09205, DPQ26_21885.
2. 4-Phospho-L-aspartate => L-Aspartate 4-semialdehyde. L-Aspartate 4-semialdehyde + Orthophosphate + NADP+ <=> 4-Phospho-L-aspartate + NADPH + H+ (R02291, EC 1.2.1.11). Catalysed by aspartate-semialdehyde dehydrogenase: DPQ26_11935, asd (DPQ26_21890).
3. L-Aspartate 4-semialdehyde <=> L-Homoserine. L-Homoserine + NAD+ <=> L-Aspartate 4-semialdehyde + NADH + H+ (R01773, EC 1.1.1.3). Catalysed by homoserine dehydrogenase: DPQ26_09955, DPQ26_14295, DPQ26_29995. Alternatively: L-Homoserine + NADP+ <=> L-Aspartate 4-semialdehyde + NADPH + H+ (R01775, EC 1.1.1.3). Catalysed by homoserine dehydrogenase: DPQ26_09955, DPQ26_14295, DPQ26_29995.
4. L-Homoserine <=> O-Succinyl-L-homoserine. Succinyl-CoA + L-Homoserine <=> CoA + O-Succinyl-L-homoserine (R01777, EC 2.3.1.46). Catalysed by homoserine O-acetyltransferase/O-succinyltransferase: DPQ26_26580; homoserine O-succinyltransferase/O-acetyltransferase: DPQ26_30000.
5. O-Succinyl-L-homoserine => L-Cystathionine. O-Succinyl-L-homoserine + L-Cysteine <=> L-Cystathionine + Succinate (R03260, EC 2.5.1.48). Catalysed by cystathionine gamma-synthase: DPQ26_24220.
6. From the product of step 3: L-Homoserine => O-Phospho-L-homoserine. ATP + L-Homoserine <=> ADP + O-Phospho-L-homoserine (R01771, EC 2.7.1.39). Catalysed by homoserine kinase: DPQ26_09965.
7. O-Phospho-L-homoserine => L-Cystathionine. Reaction R13363. No gene is listed for this step.
8. L-Cystathionine => L-Homocysteine. L-Cystathionine + H2O <=> L-Homocysteine + Ammonia + Pyruvate (R01286, EC 4.4.1.13). Catalysed by cysteine-S-conjugate beta-lyase: metC (DPQ26_24225); cysteine-S-conjugate beta-lyase: DPQ26_27510.
9. L-Homocysteine => L-Methionine. 5-Methyltetrahydrofolate + L-Homocysteine <=> Tetrahydrofolate + L-Methionine (R00946, EC 2.1.1.13). Catalysed by 5-methyltetrahydrofolate--homocysteine methyltransferase: metH (DPQ26_24210); methionine synthase / methylenetetrahydrofolate reductase (NADH): DPQ26_24215. Alternatively: 5-Methyltetrahydropteroyltri-L-glutamate + L-Homocysteine <=> Tetrahydropteroyltri-L-glutamate + L-Methionine (R04405, EC 2.1.1.14). Catalysed by 5-methyltetrahydropteroyltriglutamate--homocysteine methyltransferase: DPQ26_22915.

## Cysteine biosynthesis, methionine => cysteine (module M00609, complete in this genome)
1. L-Methionine => S-Adenosyl-L-methionine. Reaction R00177 (DPQ26_26745), as in step 1 of module M00034.
2. S-Adenosyl-L-methionine <=> S-Adenosyl-L-homocysteine (R10404, EC 2.1.1.-). Catalysed by putative AdoMet-dependent methyltransferase: DPQ26_24805.
3. S-Adenosyl-L-homocysteine => S-Ribosyl-L-homocysteine. S-Adenosyl-L-homocysteine + H2O <=> S-Ribosyl-L-homocysteine + Adenine (R00194, EC 3.2.2.9). Catalysed by adenosylhomocysteine nucleosidase: DPQ26_14055, DPQ26_15755, DPQ26_19430, mtnN.
4. S-Ribosyl-L-homocysteine => L-Homocysteine. S-Ribosyl-L-homocysteine <=> (S)-4,5-Dihydroxypentane-2,3-dione + L-Homocysteine (R01291, EC 4.4.1.21). Catalysed by S-ribosylhomocysteine lyase: DPQ26_26910.
5. L-Homocysteine => L-Cystathionine. O-Acetyl-L-serine + L-Homocysteine <=> L-Cystathionine + Acetate (R10305, EC 2.5.1.134). Catalysed by cystathionine beta-synthase (O-acetyl-L-serine): DPQ26_24795.
6. L-Cystathionine <=> L-Cysteine. L-Cystathionine + H2O <=> L-Cysteine + Ammonia + 2-Oxobutanoate (R01001, EC 4.4.1.1). Catalysed by cystathionine gamma-lyase / homocysteine desulfhydrase: DPQ26_24790.

## Cysteine biosynthesis, serine => cysteine (module M00021, complete in this genome)
1. L-Serine <=> O-Acetyl-L-serine. L-Serine + Acetyl-CoA <=> O-Acetyl-L-serine + CoA (R00586, EC 2.3.1.30). Catalysed by serine O-acetyltransferase: cysE (DPQ26_00605).
2. O-Acetyl-L-serine + Hydrogen sulfide => L-Cysteine. O-Acetyl-L-serine + Hydrogen sulfide <=> L-Cysteine + Acetate (R00897, EC 2.5.1.47). Catalysed by cysteine synthase: DPQ26_16050.

## Further reactions
L-Methionine => Methanethiol. L-Methionine + H2O <=> Methanethiol + Ammonia + 2-Oxobutanoate (R00654, EC 4.4.1.11). Catalysed by methionine-gamma-lyase: DPQ26_26160.
Methanethiol => L-Methionine. O-Acetyl-L-homoserine + Methanethiol <=> L-Methionine + Acetate (R00651, EC 2.5.1.49). Catalysed by O-acetylhomoserine (thiol)-lyase: DPQ26_30005.
4-Methylthio-2-oxobutanoic acid => L-Methionine. L-Methionine + H2O + Oxygen <=> 4-Methylthio-2-oxobutanoic acid + Ammonia + Hydrogen peroxide (R00648, EC 1.4.3.2). Catalysed by L-amino-acid oxidase: DPQ26_09740, DPQ26_10200.
5'-Methylthioadenosine => 5'-S-Methyl-5'-thioinosine. 5'-Methylthioadenosine + H2O <=> 5'-S-Methyl-5'-thioinosine + Ammonia (R09660, EC 3.5.4.31). Catalysed by 5-methylthioadenosine/S-adenosylhomocysteine deaminase: DPQ26_09430.
1,2-Dihydroxy-5-(methylthio)pent-1-en-3-one => 3-(Methylthio)propanoate. 1,2-Dihydroxy-5-(methylthio)pent-1-en-3-one + Oxygen <=> 3-(Methylthio)propanoate + Formate + CO (R07363, EC 1.13.11.53). Catalysed by 1,2-dihydroxy-3-keto-5-methylthiopentene dioxygenase: DPQ26_23105.
L-Homocysteine => L-Methionine. S-Methyl-L-methionine + L-Homocysteine <=> 2 L-Methionine (R11063, EC 2.1.1.10). Catalysed by homocysteine S-methyltransferase: DPQ26_13570.
S-Inosyl-L-homocysteine => S-Adenosyl-L-homocysteine. S-Adenosyl-L-homocysteine + H2O <=> S-Inosyl-L-homocysteine + Ammonia (R00193, EC 3.5.4.28). Catalysed by 5-methylthioadenosine/S-adenosylhomocysteine deaminase: DPQ26_09430.
L-Homoserine => O-Acetyl-L-homoserine. Acetyl-CoA + L-Homoserine <=> CoA + O-Acetyl-L-homoserine (R01776, EC 2.3.1.31). Catalysed by homoserine O-acetyltransferase/O-succinyltransferase: DPQ26_26580; homoserine O-succinyltransferase/O-acetyltransferase: DPQ26_30000.
O-Acetyl-L-homoserine => L-Homocysteine. O-Acetyl-L-homoserine + Hydrogen sulfide <=> L-Homocysteine + Acetate (R01287, EC 2.5.1.49). Catalysed by O-acetylhomoserine (thiol)-lyase: DPQ26_30005.
O-Acetyl-L-homoserine => L-Homocysteine. O-Acetyl-L-homoserine + Thiosulfate + Thioredoxin + H+ <=> L-Homocysteine + Sulfite + Thioredoxin disulfide + Acetate (R02026). Catalysed by cystathionine gamma-synthase: DPQ26_24220; O-acetylhomoserine (thiol)-lyase: DPQ26_30005.
O-Acetyl-L-homoserine => L-Cystathionine. O-Acetyl-L-homoserine + L-Cysteine <=> L-Cystathionine + Acetate (R03217, EC 2.5.1.48). Catalysed by cystathionine gamma-synthase: DPQ26_24220.
O-Succinyl-L-homoserine => 2-Oxobutanoate. O-Succinyl-L-homoserine + H2O <=> 2-Oxobutanoate + Succinate + Ammonia (R00999, EC 2.5.1.48). Catalysed by cystathionine gamma-synthase: DPQ26_24220.
2-Oxobutanoate <=> (S)-2-Aminobutanoate. (S)-2-Aminobutanoate + 2-Oxoglutarate <=> 2-Oxobutanoate + L-Glutamate (R10991, EC 2.6.1.42). Catalysed by branched-chain amino acid aminotransferase: ilvE (DPQ26_07400), DPQ26_09345.
O-Succinyl-L-homoserine => L-Homocysteine. O-Succinyl-L-homoserine + Hydrogen sulfide <=> L-Homocysteine + Succinate (R01288, EC 2.5.1.48). Catalysed by cystathionine gamma-synthase: DPQ26_24220.
L-Cysteine <=> Pyruvate. L-Cysteine + H2O <=> Hydrogen sulfide + Pyruvate + Ammonia (R00782, EC 4.4.1.1, 4.4.1.13). Catalysed by cysteine-S-conjugate beta-lyase: metC; cysteine-S-conjugate beta-lyase: DPQ26_27510; cystathionine gamma-lyase / homocysteine desulfhydrase: DPQ26_24790.
3-Sulfino-L-alanine => 3-Sulfinylpyruvate. 3-Sulfino-L-alanine + 2-Oxoglutarate <=> 3-Sulfinylpyruvate + L-Glutamate (R02619, EC 2.6.1.1). Catalysed by aspartate aminotransferase: DPQ26_08135.
Mercaptopyruvate => 3-Mercaptolactate. 3-Mercaptolactate + NAD+ <=> Mercaptopyruvate + NADH + H+ (R03104, EC 1.1.1.27). Catalysed by L-lactate dehydrogenase: DPQ26_09735, DPQ26_18640, DPQ26_27340, DPQ26_27965.
Mercaptopyruvate => Pyruvate. Mercaptopyruvate + Thioredoxin <=> Hydrogen sulfide + Pyruvate + Thioredoxin disulfide (R03105, EC 2.8.1.2). Catalysed by thiosulfate/3-mercaptopyruvate sulfurtransferase: DPQ26_08280.
L-Cysteine <=> Mercaptopyruvate. L-Cysteine + 2-Oxoglutarate <=> Mercaptopyruvate + Glutamate (R00896, EC 2.6.1.1). Catalysed by aspartate aminotransferase: DPQ26_08135.
L-Cysteate <=> 3-Sulfopyruvate. L-Cysteate + 2-Oxoglutarate <=> 3-Sulfopyruvate + L-Glutamate (R02433, EC 2.6.1.1). Catalysed by aspartate aminotransferase: DPQ26_08135.
L-Cysteine <=> D-Cysteine (R00903, EC 5.1.1.10). Catalysed by amino-acid racemase: DPQ26_11050, DPQ26_26685.
D-Cysteine => Pyruvate. D-Cysteine + H2O <=> Hydrogen sulfide + Ammonia + Pyruvate (R01874, EC 4.4.1.15). Catalysed by D-cysteine desulfhydrase: DPQ26_18880.
L-Cystine => Thiocysteine. L-Cystine + H2O <=> Pyruvate + Ammonia + Thiocysteine (R02408, EC 4.4.1.1, 4.4.1.13). Catalysed by cysteine-S-conjugate beta-lyase: metC; cysteine-S-conjugate beta-lyase: DPQ26_27510; cystathionine gamma-lyase / homocysteine desulfhydrase: DPQ26_24790.
L-Serine => Dehydroalanine. L-Serine <=> Dehydroalanine + H2O (R00590, EC 4.3.1.17). Catalysed by L-serine dehydratase: sdaAA (DPQ26_23610), sdaAB (DPQ26_23615).
O-Phospho-L-serine <=> 3-Phosphonooxypyruvate. O-Phospho-L-serine + 2-Oxoglutarate <=> 3-Phosphonooxypyruvate + L-Glutamate (R04173, EC 2.6.1.52). Catalysed by phosphoserine aminotransferase: DPQ26_19000.
3-Phosphonooxypyruvate <=> 3-Phospho-D-glycerate. 3-Phospho-D-glycerate + NAD+ <=> 3-Phosphonooxypyruvate + NADH + H+ (R01513, EC 1.1.1.95). Catalysed by D-3-phosphoglycerate dehydrogenase / 2-oxoglutarate reductase: DPQ26_18995.
O-Phospho-L-serine => L-Cysteine. O-Phospho-L-serine + Hydrogen sulfide <=> L-Cysteine + Orthophosphate (R07274, EC 2.5.1.47). Catalysed by cysteine synthase: DPQ26_16050.
L-Methionine S-oxide => L-Methionine. L-Methionine + Thioredoxin disulfide + H2O <=> L-Methionine S-oxide + Thioredoxin (R02025, EC 1.8.4.14). Catalysed by L-methionine (R)-S-oxide reductase: DPQ26_26155.
(2R)-3-Sulfolactate <=> 3-Sulfopyruvate. (2R)-3-Sulfolactate + NAD+ <=> 3-Sulfopyruvate + NADH + H+ (R07136, EC 1.1.1.37). Catalysed by malate dehydrogenase: mdh (DPQ26_25830).

## Other genes on the map
cysK (DPQ26_00460): (GenBank) cysteine synthase
cysK (DPQ26_09280): (GenBank) cysteine synthase

## Modules complete in this genome
Cysteine biosynthesis, serine => cysteine (M00021)
Methionine salvage pathway (M00034)
Methionine biosynthesis, aspartate => homoserine => methionine (M00017)
Cysteine biosynthesis, methionine => cysteine (M00609)
